Path2Models BMID000000141411: Polyketide sugar unit biosynthesis
Organism: Thermoplasma volcanium (strain ATCC 51530 / DSM 4299 / JCM 9571 / NBRC 15438 / GSS1)
4 reactions and 5 genes.
The model assigns no subsystems; reactions are grouped by the KEGG pathway of their KEGG reaction, so a group may be only a fragment of its pathway. Arrows are two-way because the pipeline did not curate directions.

1. dTDP-6-deoxy-L-talose:NADP+ 4-oxidoreductase (MNXR19172_i), EC 1.1.1.133, 1.1.1.134
   H(+) + dTDP-4-dehydro-6-deoxy-L-mannose(2-) + NADPH <-> NADP(+) + dTDP-6-deoxy-beta-L-mannose  (intracellular)
   Genes: TVG_RS04865

2. dTDP-4-dehydro-6-deoxy-D-glucose 3,5-epimerase (MNXR20325_i), EC 5.1.3.13
   dTDP-4-dehydro-6-deoxy-L-mannose(2-) <-> dTDP-4-dehydro-6-deoxy-alpha-D-glucose  (intracellular)
   Genes: rfbC

3. dTDPglucose 4,6-hydro-lyase (MNXR5009_i), EC 4.2.1.46
   H2O + dTDP-4-dehydro-6-deoxy-alpha-D-glucose <-> dTDP-alpha-D-glucose  (intracellular)
   Genes: rfbB

4. dTTP:alpha-D-glucose-1-phosphate thymidylyltransferase (MNXR31449_i), EC 2.7.7.24, 2.7.7.33
   H(+) + diphosphate(3-) + dTDP-alpha-D-glucose <-> H(+) + dTTP(3-) + alpha-D-glucose 1-phosphate(2-)  (intracellular)
   Genes: TVG_RS02770 or TVG_RS04860